iSDY_1059 (pascalaldo/bigg_models_data): Reactions with no subsystem
Organism: an organism or community that the file does not name
16 reactions and 18 genes.

reaction | equation | compartment | EC | gene rule | PMID
DSBCGT: DsbC:glutathione thiotransferase | protein disulfide isomerase II (oxidized) + 2 Reduced glutathione → protein disulfide isomerase II (reduced) + Oxidized glutathione | periplasm | - | SDY_3189 | -
DSBDR: DsbD reductase | fused thiol:disulfide interchange protein (oxidized) + Reduced thioredoxin → fused thiol:disulfide interchange protein (reduced) + Oxidized thioredoxin | cytosol | - | (SDY_4441 and SDY_2825) or (SDY_4441 and SDY_3968) | -
GRXR: glutaredoxin reductase | glutaredoxin (oxidized) + 2 Reduced glutathione → glutaredoxin (reduced) + Oxidized glutathione | cytosol | 1.8.4.2 | SDY_2089 or SDY_4043 or SDY_1880 or SDY_0746 | -
L-LACD2: L-Lactate dehydrogenase (ubiquinone) | L-Lactate + Ubiquinone-8 → Pyruvate + Ubiquinol-8 | cytosol | - | SDY_4038 | -
L-LACD3: L-Lactate dehydrogenase (menaquinone) | L-Lactate + Menaquinone 8 → Menaquinol 8 + Pyruvate | cytosol | - | SDY_4038 | -
Ec_biomass_iJO1366_WT_53p95M: E. coli biomass objective function (iJO1366) - WT - with 53.95 GAM estimate | 0.000223 10-Formyltetrahydrofolate [cytosol] + 0.000223 2-Demethylmenaquinol 8 [cytosol] + 2.5e-05 [2Fe-2S] iron-sulfur cluster [cytosol] + 0.000248 [4Fe-4S] iron-sulfur cluster [cytosol] + 0.000223 5-Methyltetrahydrofolate [cytosol] + 0.000279 Acetyl-CoA [cytosol] + 0.000223 Adenosylcobalamin [cytosol] + 0.499149 L-Alanine [cytosol] + 0.000223 S-Adenosyl-L-methionine [cytosol] + 0.28742 L-Arginine [cytosol] + 0.234232 L-Asparagine [cytosol] + 0.234232 L-Aspartate [cytosol] + 54.12 ATP [cytosol] + 0.000116 bis-molybdopterin guanine dinucleotide [cytosol] + 2e-06 Biotin [cytosol] + 0.004952 Calcium [cytosol] + 0.000223 chorismate [cytosol] + 0.004952 Chloride [cytosol] + 0.002944 cardiolipin (tetrahexadecanoyl, n-C16:0) [periplasm] + 0.00229 cardiolipin (tetrahexadec-9-enoyl, n-C16:1) [periplasm] + 0.00118 cardiolipin (tetraoctadec-11-enoyl, n-C18:1) [periplasm] + 0.000168 CoA [cytosol] + 2.4e-05 Co2+ [cytosol] + 0.008151 core oligosaccharide lipid A [extracellular space] + 0.129799 CTP [cytosol] + 0.000674 Cu2+ [cytosol] + 0.088988 L-Cysteine [cytosol] + 0.024805 dATP [cytosol] + 0.025612 dCTP [cytosol] + 0.025612 dGTP [cytosol] + 0.024805 dTTP [cytosol] + 0.000223 Enterochelin [cytosol] + 0.000223 FAD [cytosol] + 0.006388 Fe2+ [cytosol] + 0.007428 Fe3+ [cytosol] + 0.255712 L-Glutamine [cytosol] + 0.255712 L-Glutamate [cytosol] + 0.595297 Glycine [cytosol] + 0.154187 Glycogen [cytosol] + 0.000223 Reduced glutathione [cytosol] + 0.209121 GTP [cytosol] + 48.7529 H2O [cytosol] + 0.000223 Heme O [cytosol] + 0.092056 L-Histidine [cytosol] + 0.282306 L-Isoleucine [cytosol] + 0.18569 potassium [cytosol] + 0.437778 L-Leucine [cytosol] + 3e-06 lipoate (protein bound) [cytosol] + 0.333448 L-Lysine [cytosol] + 3.1e-05 Malonyl-CoA [cytosol] + 0.149336 L-Methionine [cytosol] + 0.008253 magnesium [cytosol] + 0.000223 5,10-Methylenetetrahydrofolate [cytosol] + 0.000658 Mn2+ [cytosol] + 7e-06 Molybdate [cytosol] + 7e-06 molybdopterin cytosine dinucleotide [cytosol] + 7e-06 molybdopterin guanine dinucleotide [cytosol] + 0.000223 Menaquinol 8 [cytosol] + 0.001345 two linked disacharide tripeptide murein units (uncrosslinked, middle of chain) [periplasm] + 0.000605 two disacharide linked murein units, tripeptide crosslinked tetrapeptide (A2pm->D-ala) (middle of chain) [periplasm] + 0.005381 two linked disacharide tetrapeptide murein units (uncrosslinked, middle of chain) [periplasm] + 0.005448 two disacharide linked murein units, tetrapeptide corsslinked tetrapeptide (A2pm->D-ala) (middle of chain) [periplasm] + 0.000673 three disacharide linked murein units (tetrapeptide crosslinked tetrapeptide (A2pm->D-ala) & tetrapeptide corsslinked tetrapeptide (A2pm->D-ala)) (middle of chain) [periplasm] + 0.001787 NAD+ [cytosol] + 4.5e-05 NADH [cytosol] + 0.000112 NADP+ [cytosol] + 0.000335 NADPH [cytosol] + 0.012379 Ammonium [cytosol] + 0.000307 nickel [cytosol] + 0.012366 phosphatidylethanolamine (dihexadecanoyl, n-C16:0) [cytosol] + 0.031798 phosphatidylethanolamine (dihexadecanoyl, n-C16:0) [periplasm] + 0.009618 phosphatidylethanolamine (dihexadec-9enoyl, n-C16:1) [cytosol] + 0.024732 phosphatidylethanolamine (dihexadec-9enoyl, n-C16:1) [periplasm] + 0.004957 phosphatidylethanolamine (dioctadec-11-enoyl, n-C18:1) [cytosol] + 0.012747 phosphatidylethanolamine (dioctadec-11-enoyl, n-C18:1) [periplasm] + 0.005707 Phosphatidylglycerol (dihexadecanoyl, n-C16:0) [cytosol] + 0.004892 Phosphatidylglycerol (dihexadecanoyl, n-C16:0) [periplasm] + 0.004439 Phosphatidylglycerol (dihexadec-9-enoyl, n-C16:1) [cytosol] + 0.003805 Phosphatidylglycerol (dihexadec-9-enoyl, n-C16:1) [periplasm] + 0.002288 Phosphatidylglycerol (dioctadec-11-enoyl, n-C18:1) [cytosol] + 0.001961 Phosphatidylglycerol (dioctadec-11-enoyl, n-C18:1) [periplasm] + 0.180021 L-Phenylalanine [cytosol] + 0.000223 Protoheme [cytosol] + 0.214798 L-Proline [cytosol] + 0.03327 Putrescine [cytosol] + 0.000223 Pyridoxal 5'-phosphate [cytosol] + 0.000223 Ubiquinol-8 [cytosol] + 0.000223 Riboflavin [cytosol] + 0.209684 L-Serine [cytosol] + 0.000223 Siroheme [cytosol] + 0.004126 Sulfate [cytosol] + 0.006744 Spermidine [cytosol] + 9.8e-05 Succinyl-CoA [cytosol] + 0.000223 5,6,7,8-Tetrahydrofolate [cytosol] + 0.000223 Thiamine diphosphate [cytosol] + 0.246506 L-Threonine [cytosol] + 0.055234 L-Tryptophan [cytosol] + 0.133993 L-Tyrosine [cytosol] + 5.5e-05 Undecaprenyl diphosphate [cytosol] + 0.140101 UTP [cytosol] + 0.411184 L-Valine [cytosol] + 0.000324 Zinc [cytosol] → 53.95 ADP [cytosol] + 53.95 H+ [cytosol] + 53.9459 Phosphate [cytosol] + 0.749831 Diphosphate [cytosol] | several | - | - | -
SPODMpp: superoxide dismutase | 2 H+ + 2 Superoxide anion → Hydrogen peroxide + O2 | periplasm | 1.15.1.1 | SDY_1870 | - Closed in the default model.
UROCANH: urocanate hydratase | H2O + Urocanate → 4-Imidazolone-5-propanoate | cytosol | - | - | - Closed in the default model.
FLDR: flavodoxin reductase NADPH | flavodoxin-oxidized + H+ + NADPH → flavodoxin-reduced + NADP+ | cytosol | 1.19.1.1, 1.19.1. | (SDY_0624 and SDY_3820) or (SDY_3187 and SDY_3820) | -
GSHPO: glutathione peroxidase | 2 Reduced glutathione + Hydrogen peroxide → Oxidized glutathione + 2 H2O | cytosol | - | SDY_1805 | -
ODECOAI: Octadecenoyl coa cis trans isomerization | Octadecenoyl-CoA (n-C18:1CoA) → trans-Octadec-2-enoyl-CoA | cytosol | - | SDY_3899 | -
VPAMT: Valine pyruvate aminotransferase | 3-Methyl-2-oxobutanoate + L-Alanine → Pyruvate + L-Valine | cytosol | - | SDY_3707 | -
Ec_biomass_iJO1366_core_53p95M: E. coli biomass objective function (iJO1366) - core - with 53.95 GAM estimate | 0.000223 10-Formyltetrahydrofolate [cytosol] + 2.6e-05 [2Fe-2S] iron-sulfur cluster [cytosol] + 0.000223 2-Octaprenyl-6-hydroxyphenol [cytosol] + 0.00026 [4Fe-4S] iron-sulfur cluster [cytosol] + 0.513689 L-Alanine [cytosol] + 0.000223 S-Adenosyl-L-methionine [cytosol] + 0.295792 L-Arginine [cytosol] + 0.241055 L-Asparagine [cytosol] + 0.241055 L-Aspartate [cytosol] + 54.1248 ATP [cytosol] + 0.000122 bis-molybdopterin guanine dinucleotide [cytosol] + 2e-06 Biotin [cytosol] + 0.005205 Calcium [cytosol] + 0.005205 Chloride [cytosol] + 0.000576 CoA [cytosol] + 2.5e-05 Co2+ [cytosol] + 0.133508 CTP [cytosol] + 0.000709 Cu2+ [cytosol] + 0.09158 L-Cysteine [cytosol] + 0.026166 dATP [cytosol] + 0.027017 dCTP [cytosol] + 0.027017 dGTP [cytosol] + 0.026166 dTTP [cytosol] + 0.000223 FAD [cytosol] + 0.006715 Fe2+ [cytosol] + 0.007808 Fe3+ [cytosol] + 0.26316 L-Glutamine [cytosol] + 0.26316 L-Glutamate [cytosol] + 0.612638 Glycine [cytosol] + 0.215096 GTP [cytosol] + 48.6015 H2O [cytosol] + 0.094738 L-Histidine [cytosol] + 0.290529 L-Isoleucine [cytosol] + 0.195193 potassium [cytosol] + 0.019456 KDO(2)-lipid IV(A) [extracellular space] + 0.450531 L-Leucine [cytosol] + 0.343161 L-Lysine [cytosol] + 0.153686 L-Methionine [cytosol] + 0.008675 magnesium [cytosol] + 0.000223 5,10-Methylenetetrahydrofolate [cytosol] + 0.000691 Mn2+ [cytosol] + 7e-06 Molybdate [cytosol] + 0.013894 two disacharide linked murein units, pentapeptide crosslinked tetrapeptide (A2pm->D-ala) (middle of chain) [periplasm] + 0.001831 NAD+ [cytosol] + 0.000447 NADP+ [cytosol] + 0.013013 Ammonium [cytosol] + 0.000323 nickel [cytosol] + 0.017868 phosphatidylethanolamine (dihexadecanoyl, n-C16:0) [cytosol] + 0.045946 phosphatidylethanolamine (dihexadecanoyl, n-C16:0) [periplasm] + 0.054154 phosphatidylethanolamine (dihexadec-9enoyl, n-C16:1) [cytosol] + 0.02106 phosphatidylethanolamine (dihexadec-9enoyl, n-C16:1) [periplasm] + 0.185265 L-Phenylalanine [cytosol] + 0.000223 Protoheme [cytosol] + 0.221055 L-Proline [cytosol] + 0.000223 Pyridoxal 5'-phosphate [cytosol] + 0.000223 Riboflavin [cytosol] + 0.215792 L-Serine [cytosol] + 0.000223 Siroheme [cytosol] + 0.004338 Sulfate [cytosol] + 0.000223 5,6,7,8-Tetrahydrofolate [cytosol] + 0.000223 Thiamine diphosphate [cytosol] + 0.253687 L-Threonine [cytosol] + 0.056843 L-Tryptophan [cytosol] + 0.137896 L-Tyrosine [cytosol] + 5.5e-05 Undecaprenyl diphosphate [cytosol] + 0.144104 UTP [cytosol] + 0.423162 L-Valine [cytosol] + 0.000341 Zinc [cytosol] → 53.95 ADP [cytosol] + 53.95 H+ [cytosol] + 53.9457 Phosphate [cytosol] + 0.773903 Diphosphate [cytosol] | several | - | - | -
TDECOAI: tetradecenoyl coa cis trans isomerization | Tetradecenoyl-CoA (n-C14:1CoA) → trans-Tetradec-2-enoyl-CoA | cytosol | - | SDY_3899 | -
DAMPK: adenylate kinase | ATP + dAMP ⇌ ADP + dADP | cytosol | - | SDY_0445 | -
FFSDr: beta-fructofuranosidase | H2O + Sucrose 6-phosphate → D-Fructose + D-Glucose 6-phosphate | cytosol | - | SDY_2558 | -